acAMD-2 (celawson87/reverseEcology), a genome-scale metabolic model of an organism or community that the file does not name: subsystems with one or two reactions
The model file names no subsystems; reactions are grouped by the subsystem or pathway that their identifiers have in BiGG, VMH, KEGG or MetaCyc, so a group may be only a fragment of its pathway.

Lysine degradation
- NADH + H+ + Crotonyl-CoA => NAD + Butyryl-CoA in the cytosol. Butanoyl-CoA:(acceptor) 2,3-oxidoreductase (EC 1.3.1.44, 1.3.8.1), encoded by acAMD-2_CDS_631 or acAMD-2_CDS_435.

Glycerolipid metabolism
- NAD + Glycerol <=> NADH + H+ + Glycerone in the cytosol. Glycerol:NAD+ oxidoreductase (EC 1.1.1.6), encoded by acAMD-2_CDS_581.
- H2O + NAD + D-Glyceraldehyde => NADH + 2 H+ + Glycerate in the cytosol. D-Glyceraldehyde:NAD+ oxidoreductase (EC 1.2.1.3), encoded by acAMD-2_CDS_849 or acAMD-2_CDS_744 or acAMD-2_CDS_740.

Methane metabolism
- D-fructose-1,6-bisphosphate <=> Glycerone-phosphate + Glyceraldehyde3-phosphate in the cytosol. D-Fructose-1,6-bisphosphate D-glyceraldehyde-3-phosphate-lyase (EC 4.1.2.13), encoded by acAMD-2_CDS_751.
- H2O + D-fructose-1,6-bisphosphate => Phosphate + H+ + D-fructose-6-phosphate in the cytosol. D-Fructose-1,6-bisphosphate 1-phosphohydrolase (EC 3.1.3.11), encoded by acAMD-2_CDS_34.

Aminobenzoate degradation
- H2O + 4-Nitrophenyl phosphate => Phosphate + H+ + PNP in the cytosol. 4-Nitrophenyl phosphate phosphohydrolase (EC 3.1.3.1, 3.1.3.2, 3.1.3.41), encoded by acAMD-2_CDS_554.

Phenylalanine metabolism
- NAD + (3S)-3-Hydroxyadipyl-CoA <=> NADH + H+ + 3-Oxoadipyl-CoA in the cytosol. (S)-3-hydroxyacyl-CoA:NAD+ oxidoreductase (EC 1.1.1.157, 1.1.1.35), encoded by unknown gene and acAMD-2_CDS_896.
- 2-Oxoglutarate + L-Phenylalanine <=> L-Glutamate + Phenylpyruvate in the cytosol. L-Phenylalanine:2-oxoglutarate aminotransferase (EC 2.6.1.1, 2.6.1.5, 2.6.1.57), encoded by acAMD-2_CDS_293 and unknown gene.

Ubiquinone and other terpenoid-quinone biosynthesis
- 2-Oxoglutarate + L-Tyrosine <=> L-Glutamate + p-hydroxyphenylpyruvate in the cytosol. L-Tyrosine:2-oxoglutarate aminotransferase (EC 2.6.1.1, 2.6.1.5, 2.6.1.57), encoded by acAMD-2_CDS_293 and unknown gene.
- H+ + 3-Octaprenyl-4-hydroxybenzoate => CO2 + 2-Octaprenylphenol in the cytosol. Octaprenyl-hydroxybenzoate decarboxylase (EC 4.1.1.-), encoded by acAMD-2_CDS_191.

superpathway of chorismate metabolism
- H2O + GTP => Formate + H+ + 7,8-Dihydroneopterin 3'-triphosphate in the cytosol. GTP 7,8-8,9-dihydrolase (EC 3.5.4.16), encoded by acAMD-2_CDS_562.

D-Alanine metabolism
- L-Alanine <=> D-Alanine in the cytosol. L-Alanine racemase (EC 5.1.1.1), encoded by acAMD-2_CDS_687.
- ATP + 2 D-Alanine => ADP + Phosphate + H+ + Ala-Ala in the cytosol. D-AlanineD-Alanine ligase (ADP-forming) (EC 6.3.2.4), encoded by acAMD-2_CDS_258 or acAMD-2_CDS_806.

Glycerophospholipid metabolism
- NADP + Glycerol-3-phosphate <=> NADPH + H+ + Glycerone-phosphate in the cytosol. sn-Glycerol-3-phosphate:NADP+ 2-oxidoreductase (EC 1.1.1.94), encoded by acAMD-2_CDS_260.
- NAD + Glycerol-3-phosphate <=> NADH + H+ + Glycerone-phosphate in the cytosol. sn-Glycerol-3-phosphate:NAD+ 2-oxidoreductase (EC 1.1.1.8, 1.1.1.94), encoded by acAMD-2_CDS_260.

Glutathione metabolism
- H2O + Cys-Gly <=> Glycine + L-Cysteine in the cytosol. membrane alanyl aminopeptidase (EC 3.4.11.1, 3.4.11.2, 3.4.11.23), encoded by acAMD-2_CDS_345 or acAMD-2_CDS_702 or acAMD-2_CDS_75.

superpathway of phospholipid biosynthesis I (bacteria)
- Glycerol-3-phosphate + strcoa => CoA + 1-octadecanoyl-sn-glycerol 3-phosphate in the cytosol. stearoyl-glycerol-3-phosphate O-acyltransferase (EC 2.3.1.15), encoded by unknown gene and acAMD-2_CDS_248.

Carbon fixation in photosynthetic organisms
- D-fructose-6-phosphate + Glyceraldehyde3-phosphate <=> D-Xylulose5-phosphate + D-Erythrose4-phosphate in the cytosol. D-Fructose 6-phosphate:D-glyceraldehyde-3-phosphate glycolaldehyde (EC 2.2.1.1), encoded by acAMD-2_CDS_305.
- Sedoheptulose 1,7-bisphosphate <=> Glycerone-phosphate + D-Erythrose4-phosphate in the cytosol. Sedoheptulose 1,7-bisphosphate D-glyceraldehyde-3-phosphate-lyase (EC 4.1.2.-, 4.1.2.13), encoded by acAMD-2_CDS_751.

Fructose and mannose metabolism
- D-fructose-1-phosphate <=> Glycerone-phosphate + D-Glyceraldehyde in the cytosol. D-Fructose 1-phosphate D-glyceraldehyde-3-phosphate-lyase (EC 4.1.2.13), encoded by acAMD-2_CDS_751.
- D-mannose-6-phosphate <=> D-Mannose1-phosphate in the cytosol. D-Mannose 6-phosphate 1,6-phosphomutase (EC 5.4.2.8), encoded by acAMD-2_CDS_865.

ATP biosynthesis
- ADP [cytosol] + Phosphate [cytosol] + 4 H+ [extracellular] <=> H2O [cytosol] + ATP [cytosol] + 3 H+ [cytosol]. ATP synthase (four protons for one ATP) (EC 3.6.3.14, 7.1.2.2), encoded by unknown genes and acAMD-2_CDS_887 and unknown gene and acAMD-2_CDS_890 and acAMD-2_CDS_889 and acAMD-2_CDS_888 and unknown gene and acAMD-2_CDS_891.

Pentose and glucuronate interconversions
- UTP + Glucose-1-phosphate <=> PPi + UDP-glucose in the cytosol. UTP:alpha-D-glucose-1-phosphate uridylyltransferase (EC 2.7.7.9), encoded by acAMD-2_CDS_424.
- H2O + 2 NAD + UDP-glucose <=> 2 NADH + 3 H+ + UDPglucuronate in the cytosol. UDPglucose:NAD+ oxidoreductase (EC 1.1.1.22), encoded by acAMD-2_CDS_633.

Pyruvate metabolism
- 2 Cytochrome c3+ + L-Lactate <=> Pyruvate + 2 H+ + 2 Cytochrome c2+ in the cytosol. (S)-Lactate:ferricytochrome-c 2-oxidoreductase (EC 1.1.2.3), encoded by acAMD-2_CDS_766.

Nitrogen metabolism
- H+ + H2CO3 <=> H2O + CO2 in the cytosol. Carbonic acid hydro-lyase (EC 4.2.1.1), encoded by acAMD-2_CDS_438.

Benzoate degradation
- NADP + (S)-3-Hydroxybutyryl-CoA <=> NADPH + H+ + Acetoacetyl-CoA in the cytosol. (S)-3-Hydroxybutanoyl-CoA:NADP+ oxidoreductase (EC 1.1.1.157), encoded by acAMD-2_CDS_896.

Galactose metabolism
- UDP-glucose <=> UDP-galactose in the cytosol. UDPglucose 4-epimerase (EC 5.1.3.2), encoded by acAMD-2_CDS_616.

Thiamine metabolism
- ATP + Thiamine phosphate <=> ADP + TPP in the cytosol. ATP:thiamin-phosphate phosphotransferase (EC 2.7.4.16), encoded by acAMD-2_CDS_255.

aerobic respiration I (cytochrome c)
- Succinate + Ubiquinone-8 <=> Fumarate + Ubiquinol-8 in the cytosol. succinate dehydrogenase (irreversible) (EC 1.3.5.1, 1.3.99.1), encoded by (acAMD-2_CDS_46 and acAMD-2_CDS_47) or acAMD-2_CDS_47.

rubber biosynthesis
- Isopentenyldiphosphate + Farnesyldiphosphate => PPi + trans,trans,cis-Geranylgeranyl diphosphate in the cytosol. Farnesyl diphosphate:Isopentenyl diphosphate farnesyl transferase (EC 2.5.1.-), encoded by acAMD-2_CDS_29.

Carbon fixation pathways in prokaryotes
- Fumarate + FADH2 => FAD + Succinate in the cytosol. Succinate:(acceptor) oxidoreductase (EC 1.3.99.1), encoded by acAMD-2_CDS_46 and unknown gene and acAMD-2_CDS_47.

(aminomethyl)phosphonate degradation
- H2O + PPi => 2 Phosphate + 2 H+ in the cytosol. Pyrophosphate phosphohydrolase (EC 3.6.1.1), encoded by acAMD-2_CDS_325.